Cofactor and Prosthetic Group Biosynthesis in Deinococcus proteolyticus MRP
Subsystem of KBase model GCF_000190555.1, a genome-scale metabolic model of Deinococcus proteolyticus MRP. It holds 3 reactions and 4 genes.
The model file names no subsystems; reactions are grouped by the subsystem or pathway that their identifiers have in BiGG, VMH, KEGG or MetaCyc, so a group may be only a fragment of its pathway.

- NADH + H+ + 2-C-methyl-D-erythritol2-4-cyclodiphosphate => H2O + NAD + 1-Hydroxy-2-methyl-2-butenyl 4-diphosphate in the cytosol. 2C-methyl-D-erythritol 2,4 cyclodiphosphate dehydratase, encoded by IO79_RS07110.
- ATP + L-Tyrosine + L-Cysteine + 1-deoxy-D-xylulose5-phosphate => H2O + CO2 + PPi + AMP + L-Alanine + 2 H+ + 4-Methyl-5--2-phosphoethyl-thiazole + 4-Hydroxy-benzylalcohol in the cytosol. thiazole phosphate synthesis, encoded by IO79_RS10445 and IO79_RS03240 and IO79_RS08360.
- S-Adenosyl-L-methionine + 2-Demethylmenaquinone 8 => S-Adenosyl-homocysteine + H+ + Menaquinone 8 in the cytosol. S-adenosylmethione:2-demethylmenaquinone methyltransferase, no gene assigned.

Genes: IO79_RS07110, IO79_RS10445, IO79_RS03240, IO79_RS08360